allOutput (diCenzo-GC/S_meliloti_pSymA_swapping): Porphyrin and chlorophyll metabolism
Organism: an organism or community that the file does not name
44 reactions and 32 genes.
The model file names no subsystems; reactions are grouped by the subsystem or pathway that their identifiers have in BiGG, VMH, KEGG or MetaCyc, so a group may be only a fragment of its pathway.

1. 5-Aminolevulinate hydro-lyase(adding 5-aminolevulinate and, EC 4.2.1.24
   2 5-Aminolevulinate -> 2 H2O + H+ + Porphobilinogen  (cytosol)
   Genes: smc01766 or (smc01766)

2. Porphobilinogen ammonia-lyase (polymerizing), EC 2.5.1.61, 4.3.1.8
   H2O + 4 Porphobilinogen -> 4 NH3 + Hydroxymethylbilane  (cytosol)
   Genes: smc03231 or (smc03231)

3. Hydroxymethylbilane hydro-lyase(cyclizing), EC 4.2.1.75
   Hydroxymethylbilane <-> H2O + UroporphyrinogenIII  (cytosol)
   Genes: smc03232 or (smc03232)

4. S-Adenosyl-L-methionine:uroporphyrin-III C-methyltransferase, EC 2.1.1.107
   2 S-Adenosyl-L-methionine + UroporphyrinogenIII <-> 2 H+ + 2 S-Adenosyl-homocysteine + Precorrin 2  (cytosol)
   Genes: (smc01053 or smb20987 or smc04284) or ((smc01053 or smc04284))

5. S-Adenosyl-L-methionine:precorrin-4 C20-methyltransferase, EC 2.1.1.130
   H+ + S-Adenosyl-L-methionine + Precorrin 2 <-> S-Adenosyl-homocysteine + Precorrin 3A  (cytosol)
   Genes: smc03191 or (smc03191)

6. S-Adenosyl-L-methionine:1-precorrin-6Y C5,15-methyltransferase, EC 2.1.1.132
   2 S-Adenosyl-L-methionine + Precorrin 6B <-> 2 H+ + CO2 + 2 S-Adenosyl-homocysteine + Precorrin 8  (cytosol)
   Genes: (smc03188 or smc03188) or (smc03188 or smc03188)

7. S-Adenosyl-L-methionine:precorrin-3B C17-methyltransferase, EC 2.1.1.131
   S-Adenosyl-L-methionine + Precorrin 3B <-> 2 H+ + S-Adenosyl-homocysteine + Precorrin 4  (cytosol)
   Genes: (smc04285 or smc03190) or (smc04285 or smc03190)

8. S-adenosyl-L-methionine:precorrin-4 C11 methyltransferase, EC 2.1.1.133
   S-Adenosyl-L-methionine + Precorrin 4 <-> H+ + S-Adenosyl-homocysteine + Precorrin 5  (cytosol)
   Genes: smc03187 or (smc03187)

9. Precorrin 5 <=> Precorrin 6X, EC 2.1.1.152
   H2O + S-Adenosyl-L-methionine + Precorrin 5 <-> 2 H+ + S-Adenosyl-homocysteine + Acetate + Precorrin 6A  (cytosol)
   Genes: smc03194 or (smc03194)

10. precorrin-3B C17-methyltransferase, EC 2.1.1.131
   S-Adenosyl-L-methionine + Cobalt-precorrin 3 <-> H+ + S-Adenosyl-homocysteine + Cobalt-precorrin 4  (cytosol)
   Genes: (smc04285 or smc03190) or (smc04285 or smc03190)

11. cobalt-precorrin-4 methyltransferase, EC 2.1.1.133
   S-Adenosyl-L-methionine + Cobalt-precorrin 4 <-> S-Adenosyl-homocysteine + Cobalt-precorrin 5  (cytosol)
   Genes: smc03187 or (smc03187)

12. rxn07588, EC 2.1.1.-, 2.1.1.132
   S-Adenosyl-L-methionine + Cobalt-precorrin 6B <-> H+ + S-Adenosyl-homocysteine + Cobalt-precorrin 7  (cytosol)
   Genes: smc03188 or smc03188

13. rxn07589, EC 2.1.1.196
   S-Adenosyl-L-methionine + Cobalt-precorrin 7 <-> CO2 + S-Adenosyl-homocysteine + Cobalt-precorrin 8  (cytosol)
   Genes: smc03188 or smc03188

14. precorrin-8X methylmutase, EC 5.4.1.2, 5.4.99.60
   Cobalt-precorrin 8 <-> Cobyrinate  (cytosol)
   Genes: smc03192 or (smc03192)

15. rxn06979, EC 6.3.5.11
   2 H2O + 2 ATP + 2 L-Glutamine + Cobyrinate <-> 2 H+ + 2 Phosphate + 2 ADP + 2 L-Glutamate + Cob(II)yrinate diamide  (cytosol)
   Genes: smc04282 or smc04282

16. adenosylcobyric acid synthase (glutamine-hydrolysing), EC 6.3.5.10
   4 H2O + 4 ATP + 4 L-Glutamine + Adenosyl cobyrinate diamide <-> 4 H+ + 4 Phosphate + 4 ADP + 4 L-Glutamate + Adenosylcobyric acid  (cytosol)
   Genes: smc04309 or smc04309

17. adenosylcobyric acid:(R)-1-aminopropan-2-yl phosphate ligase, EC 6.3.1.10
   ATP + Adenosylcobyric acid + (R)-1-Aminopropan-2-yl phosphate <-> 2 H+ + Phosphate + ADP + Adenosyl cobinamide phosphate  (cytosol)
   Genes: smc04279 or smc04279

18. Adenosyl cobinamide kinase, EC 2.7.1.156
   ATP + Adenosyl cobinamide <-> H+ + ADP + Adenosyl cobinamide phosphate  (cytosol)
   Genes: smc04305 or (smc04305)

19. Adenosyl cobinamide phosphate guanyltransferase, EC 2.7.7.62
   H+ + GTP + Adenosyl cobinamide phosphate <-> PPi + Adenosylcobinamide-GDP  (cytosol)
   Genes: smc04305 or (smc04305)

20. Adenosylcobalamin 5'-phosphate synthase, EC 2.7.8.26
   alpha-Ribazole + Adenosylcobinamide-GDP <-> Calomide + GMP  (cytosol)
   Genes: smc04215 or smc04215

21. cob(I)alamin adenosyltransferase, EC 2.5.1.17
   ATP + Cbl <-> Calomide + Triphosphate  (cytosol)
   Genes: (smc04302 or smc00731) or ((smc04302 or smc00731))

22. ATP:cob(I)yrinic acid-a,c-diamide Cobeta-adenosyltransferase, EC 2.5.1.17
   ATP + Cob(I)yrinate diamide <-> Triphosphate + Adenosyl cobyrinate diamide  (cytosol)
   Genes: (smc04302 or smc00731) or ((smc04302 or smc00731))

23. ATP:cobinamide Cobeta-adenosyltransferase, EC 2.5.1.17
   ATP + Cobinamide <-> Triphosphate + Adenosyl cobinamide  (cytosol)
   Genes: (smc04302 or smc00731) or ((smc04302 or smc00731))

24. rxn04413, EC 2.7.1.156
   GTP + Adenosyl cobinamide <-> H+ + GDP + Adenosyl cobinamide phosphate  (cytosol)
   Genes: smc04305 or (smc04305)

25. adenosylcobyric acid:(R)-1-aminopropan-2-ol ligase (ADP-forming), EC 6.3.1.10
   ATP + Adenosylcobyric acid + 1-Aminopropan-2-ol <-> H+ + Phosphate + ADP + Adenosyl cobinamide  (cytosol)
   Genes: smc04279 or smc04279

26. cobaltochelatase, EC 6.6.1.2
   Co2+ + H2O + ATP + Hydrogenobyrinate diamide <-> 2 H+ + Phosphate + ADP + Cob(II)yrinate diamide  (cytosol)
   Genes: (smc00701 or smc00700) or ((smc00701 or smc00700))

27. cob(II)yrinic acid-a,c-diamide:FMN oxidoreductase, EC 1.16.8.1
   FMNH2 + 2 Cob(II)yrinate diamide <-> 2 H+ + FMN + 2 Cob(I)yrinate diamide  (cytosol)
   Genes: smc00166 or (smc00166)

28. rxn07586, EC 3.7.1.12
   H2O + Cobalt-precorrin 5 <-> H+ + Acetaldehyde + Cobalt-precorrin 5B  (cytosol)
   Genes: smc04285 or smc04285

29. precorrin-6Y:NADP+ oxidoreductase, EC 1.3.1.54
   NADP + Precorrin 6B <-> NADPH + H+ + Precorrin 6A  (cytosol)
   Genes: smc03189 or smc03189

30. Precorrin 8X 11,12-methylmutase, EC 5.4.1.2, 5.4.99.61
   H+ + Precorrin 8 <-> Hydrogenobyrinate  (cytosol)
   Genes: smc03192 or (smc03192)

31. S-Adenosyl-L-methionine:uroporphyrin-III C-methyltransferase, EC 1.3.1.76
   NAD + Precorrin 2 <-> NADH + H+ + Sirohydrochlorin  (cytosol)
   Genes: ((smc01053 or smb20987 or smc04284) or (smc01053 or smb20987)) or (((smc01053 or smc04284) or (smc01053)))

32. S-Adenosyl-L-methionine:uroporphyrin-III C-methyltransferase, EC 4.99.1.4
   2 H+ + Siroheme <-> Fe2+ + Sirohydrochlorin  (cytosol)
   Genes: (smc01053 or smb20987) or ((smc01053))

33. Protoporphyrin ferro-lyase, EC 4.99.1.1
   Fe2+ + Protoporphyrin <-> 2 H+ + Heme  (cytosol)
   Genes: smc04019 or (smc04019)

34. Heme O synthase, EC 2.5.1.-
   H2O + Heme + Farnesyldiphosphate <-> PPi + hemeO  (cytosol)
   Genes: smc00450 or (smc00450)

35. Uroporphyrinogen-III carboxy-lyase, EC 4.1.1.37
   4 H+ + UroporphyrinogenIII <-> 4 CO2 + CoproporphyrinogenIII  (cytosol)
   Genes: smc02794 or (smc02794)

36. Coproporphyrinogen:oxygen oxidoreductase(decarboxylating), EC 1.3.3.3
   2 H+ + O2 + CoproporphyrinogenIII <-> 2 H2O + 2 CO2 + ProtoporphyrinogenIX  (cytosol)
   Genes: smc00180 or (smc00180)

37. Protoporphyrinogen-IX:oxygen oxidoreductase, EC 1.3.3.4
   3 O2 + 2 ProtoporphyrinogenIX -> 6 H2O + 2 Protoporphyrin  (cytosol)
   Genes: unknown gene

38. coproporphyrinogen-III:S-adenosyl-L-methionine, EC 1.3.98.3, 1.3.99.22
   2 S-Adenosyl-L-methionine + CoproporphyrinogenIII <-> 2 CO2 + 2 L-Methionine + ProtoporphyrinogenIX + 2 5'-Deoxyadenosine  (cytosol)
   Genes: Annotated_BL225C.CDS.11700

39. Nicotinate-nucleotide:dimethylbenzimidazole, EC 2.4.2.21
   Nicotinate ribonucleotide + Dimethylbenzimidazole <-> H+ + Niacin + alpha-Ribazole 5'-phosphate  (cytosol)
   Genes: smc04214 or (smc04214)

40. alpha-ribazole 5-phosphate phosphatase, EC 3.1.3.73
   H2O + alpha-Ribazole 5'-phosphate -> H+ + Phosphate + alpha-Ribazole  (cytosol)
   Genes: unknown gene

41. Uroporphyrinogen I carboxy-lyase, EC 4.1.1.37
   4 H+ + UroporphyrinogenI <-> 4 CO2 + CoproporphyrinogenI  (cytosol)
   Genes: smc02794 or (smc02794)

42. precorrin-6A reductase, EC 1.3.1.54
   NADPH + H+ + Cobalt-precorrin 6 <-> NADP + Cobalt-precorrin 6B  (cytosol)
   Genes: smc03189 or smc03189

43. L-threonine-O-3-phosphate carboxy-lyase, EC 4.1.1.81
   H+ + L-Threonine phosphate -> CO2 + (R)-1-Aminopropan-2-yl phosphate  (cytosol)
   Genes: smc04281 or (smc04281)

44. L-Glutamyl-tRNA(Glu) synthetase, EC 6.1.1.17, 6.1.1.24
   tRNA-Glu + H+ + ATP + L-Glutamine -> PPi + AMP + L-Glutamyl-tRNA-Glu  (cytosol)
   Genes: smc03172 or smc03172

Genes: smc01766, smc03231, smc04019, smc01053, smb20987, smc03232, smc04284, smc02794, smc00180, smc03191, smc04214, smc03188, smc03189, smc03192, smc04285, smc03190, smc03187, smc03194, smc04302, smc00731, smc04305, smc04215, smc04309, smc04279, smc04281, Annotated_BL225C.CDS.11700, smc03172, smc04282, smc00450, smc00701, smc00700, smc00166